One subsystem of S32_minglc_871_04-11-2021 (andreas-wagner-uzh/community-assembly-2022), a genome-scale metabolic model of an organism or community that the file does not name: 4 reactions.
The model file names no subsystems; reactions are grouped by the subsystem or pathway that their identifiers have in BiGG, VMH, KEGG or MetaCyc, so a group may be only a fragment of its pathway.

- H2O + NAD + 34dhpac ⇌ NADH + H+ + Homoprotocatechuate in the cytosol. 3,4-Dihydroxyphenylacetaldehyde:NAD+ oxidoreductase, no gene assigned.
- O2 + Gentisate → Maleylpyruvate in the cytosol. Gentisate:oxygen 1,2-oxidoreductase (decyclizing), no gene assigned.
- Maleylpyruvate → 3-Fumarylpyruvate in the cytosol. 3-Maleylpyruvate cis-trans-isomerase, no gene assigned.
- NADH + O2 + H+ + 4-Hydroxyphenylacetate → H2O + NAD + Homogentisate in the cytosol. 4-hydroxyphenylacetate,NADH:oxygen oxidoreductase (1-hydroxylating), no gene assigned.

Subsystem: Tyrosine metabolism